Metabolic pathways - Zymomonas mobilis subsp. mobilis ZM4 (part 2 of 5)
KEGG pathway zmo01100
Organism: Zymomonas mobilis subsp. mobilis ZM4 (Prokaryotes > Bacteria > Alphaproteobacteria > Zymomonas)
Genes are placed on KEGG's reference pathway by orthology. The organism may not use every step.

[Tryptophan biosynthesis, chorismate => tryptophan (module M00023, complete in this genome)]
Step 2: Anthranilate <=> N-(5-Phospho-D-ribosyl)anthranilate. N-(5-Phospho-D-ribosyl)anthranilate + Diphosphate <=> Anthranilate + 5-Phospho-alpha-D-ribose 1-diphosphate (R01073, EC 2.4.2.18). Catalysed by anthranilate phosphoribosyltransferase: ZMO0200.
Step 3: N-(5-Phospho-D-ribosyl)anthranilate <=> 1-(2-Carboxyphenylamino)-1-deoxy-D-ribulose 5-phosphate (R03509, EC 5.3.1.24). Catalysed by phosphoribosylanthranilate isomerase: ZMO0586.
Step 4: 1-(2-Carboxyphenylamino)-1-deoxy-D-ribulose 5-phosphate <=> Indoleglycerol phosphate. 1-(2-Carboxyphenylamino)-1-deoxy-D-ribulose 5-phosphate <=> Indoleglycerol phosphate + CO2 + H2O (R03508, EC 4.1.1.48). Catalysed by indole-3-glycerol phosphate synthase: ZMO0545.
Step 5: Indoleglycerol phosphate <=> L-Tryptophan. L-Serine + Indoleglycerol phosphate <=> L-Tryptophan + D-Glyceraldehyde 3-phosphate + H2O (R02722, EC 4.2.1.20). Catalysed by tryptophan synthase alpha chain: ZMO0584; tryptophan synthase beta chain: ZMO0585.

[Glycolysis, core module involving three-carbon compounds (module M00002, complete in this genome)]
Step 1: Glycerone phosphate <=> D-Glyceraldehyde 3-phosphate. D-Glyceraldehyde 3-phosphate <=> Glycerone phosphate (R01015, EC 5.3.1.1). Catalysed by triosephosphate isomerase (TIM): ZMO0465.
Step 2: D-Glyceraldehyde 3-phosphate <=> 3-Phospho-D-glyceroyl phosphate. D-Glyceraldehyde 3-phosphate + Orthophosphate + NAD+ <=> 3-Phospho-D-glyceroyl phosphate + NADH + H+ (R01061, EC 1.2.1.12). Catalysed by glyceraldehyde 3-phosphate dehydrogenase (phosphorylating): ZMO0177.
Step 3: 3-Phospho-D-glyceroyl phosphate <=> 3-Phospho-D-glycerate. ATP + 3-Phospho-D-glycerate <=> ADP + 3-Phospho-D-glyceroyl phosphate (R01512, EC 2.7.2.3). Catalysed by phosphoglycerate kinase: ZMO0178.
Step 4: 3-Phospho-D-glycerate <=> 2-Phospho-D-glycerate. 2-Phospho-D-glycerate <=> 3-Phospho-D-glycerate (R01518, EC 5.4.2.11). Catalysed by 2,3-bisphosphoglycerate-dependent phosphoglycerate mutase: ZMO1240.
Step 5: 2-Phospho-D-glycerate <=> Phosphoenolpyruvate. 2-Phospho-D-glycerate <=> Phosphoenolpyruvate + H2O (R00658, EC 4.2.1.11). Catalysed by enolase 1/2/3: ZMO1608.
Step 6: Phosphoenolpyruvate <=> Pyruvate. ATP + Pyruvate <=> ADP + Phosphoenolpyruvate (R00200, EC 2.7.1.40). Catalysed by pyruvate kinase: ZMO0152.

[Threonine biosynthesis, aspartate => homoserine => threonine (module M00018, complete in this genome)]
Step 1: L-Aspartate <=> 4-Phospho-L-aspartate. Reaction R00480 (ZMO1653), as in step 1 of module M00016.
Step 2: 4-Phospho-L-aspartate <=> L-Aspartate 4-semialdehyde. Reaction R02291 (ZMO1407), as in step 2 of module M00016.
Step 3: L-Aspartate 4-semialdehyde <=> L-Homoserine. L-Homoserine + NAD+ <=> L-Aspartate 4-semialdehyde + NADH + H+ (R01773, EC 1.1.1.3). Catalysed by homoserine dehydrogenase: ZMO0483. Alternatively: L-Homoserine + NADP+ <=> L-Aspartate 4-semialdehyde + NADPH + H+ (R01775, EC 1.1.1.3). Catalysed by homoserine dehydrogenase: ZMO0483.
Step 4: L-Homoserine <=> O-Phospho-L-homoserine. ATP + L-Homoserine <=> ADP + O-Phospho-L-homoserine (R01771, EC 2.7.1.39). Catalysed by homoserine kinase type II: ZMO1600.
Step 5: O-Phospho-L-homoserine <=> L-Threonine. O-Phospho-L-homoserine + H2O <=> L-Threonine + Orthophosphate (R01466, EC 4.2.3.1). Catalysed by threonine synthase: ZMO1891.

[Ornithine biosynthesis, glutamate => ornithine (module M00028, complete in this genome)]
Step 1: L-Glutamate <=> N-Acetyl-L-glutamate. Acetyl-CoA + L-Glutamate <=> CoA + N-Acetyl-L-glutamate (R00259, EC 2.3.1.1). Catalysed by glutamate N-acetyltransferase / amino-acid N-acetyltransferase: ZMO0923.
Step 2: N-Acetyl-L-glutamate <=> N-Acetyl-L-glutamate 5-phosphate. ATP + N-Acetyl-L-glutamate <=> ADP + N-Acetyl-L-glutamate 5-phosphate (R02649, EC 2.7.2.8). Catalysed by acetylglutamate kinase: ZMO1494.
Step 3: N-Acetyl-L-glutamate 5-phosphate <=> N-Acetyl-L-glutamate 5-semialdehyde. N-Acetyl-L-glutamate 5-semialdehyde + Orthophosphate + NADP+ <=> N-Acetyl-L-glutamate 5-phosphate + NADPH + H+ (R03443, EC 1.2.1.38). Catalysed by N-acetyl-gamma-glutamyl-phosphate reductase: ZMO0804.
Step 4: N-Acetyl-L-glutamate 5-semialdehyde <=> N-Acetylornithine. N-Acetylornithine + 2-Oxoglutarate <=> N-Acetyl-L-glutamate 5-semialdehyde + L-Glutamate (R02283, EC 2.6.1.11). Catalysed by acetylornithine/N-succinyldiaminopimelate aminotransferase: ZMO0408.
Step 5: N-Acetylornithine <=> L-Ornithine. N-Acetylornithine + L-Glutamate <=> L-Ornithine + N-Acetyl-L-glutamate (R02282, EC 2.3.1.35). Catalysed by glutamate N-acetyltransferase / amino-acid N-acetyltransferase: ZMO0923.

[NAD biosynthesis, aspartate => quinolinate => NAD (module M00115, complete in this genome)]
Step 1: L-Aspartate <=> Iminoaspartate. L-Aspartate + Oxygen <=> Iminoaspartate + Hydrogen peroxide (R00481, EC 1.4.3.16). Catalysed by L-aspartate oxidase: ZMO0144.
Step 2: Iminoaspartate <=> Quinolinate. Quinolinate + 2 H2O + Orthophosphate <=> Iminoaspartate + Glycerone phosphate (R04292, EC 2.5.1.72). Catalysed by quinolinate synthase: ZMO1871.
Step 3: Quinolinate <=> Nicotinate D-ribonucleotide. Nicotinate D-ribonucleotide + Diphosphate + CO2 <=> Quinolinate + 5-Phospho-alpha-D-ribose 1-diphosphate (R03348, EC 2.4.2.19). Catalysed by nicotinate-nucleotide pyrophosphorylase (carboxylating): ZMO1870.
Step 4: Nicotinate D-ribonucleotide <=> Deamino-NAD+. ATP + Nicotinate D-ribonucleotide <=> Diphosphate + Deamino-NAD+ (R03005, EC 2.7.7.18). Catalysed by nicotinate-nucleotide adenylyltransferase: ZMO1662.
Step 5: Deamino-NAD+ <=> NAD+. ATP + Deamino-NAD+ + Ammonia <=> AMP + Diphosphate + NAD+ (R00189, EC 6.3.1.5). Catalysed by NAD+ synthase: ZMO0899.

[Coenzyme A biosynthesis, pantothenate => CoA (module M00120, complete in this genome)]
Step 1: Pantothenate <=> D-4'-Phosphopantothenate. ATP + Pantothenate <=> ADP + D-4'-Phosphopantothenate (R03018, EC 2.7.1.33). Catalysed by type III pantothenate kinase: ZMO1867.
Step 2: D-4'-Phosphopantothenate <=> (R)-4'-Phosphopantothenoyl-L-cysteine. CTP + D-4'-Phosphopantothenate + L-Cysteine <=> CMP + Diphosphate + (R)-4'-Phosphopantothenoyl-L-cysteine (R04231, EC 6.3.2.5). Catalysed by phosphopantothenoylcysteine decarboxylase / phosphopantothenate---cysteine ligase: ZMO1190.
Step 3: (R)-4'-Phosphopantothenoyl-L-cysteine <=> Pantetheine 4'-phosphate. (R)-4'-Phosphopantothenoyl-L-cysteine <=> Pantetheine 4'-phosphate + CO2 (R03269, EC 4.1.1.36). Catalysed by phosphopantothenoylcysteine decarboxylase / phosphopantothenate---cysteine ligase: ZMO1190.
Step 4: Pantetheine 4'-phosphate <=> Dephospho-CoA. ATP + Pantetheine 4'-phosphate <=> Diphosphate + Dephospho-CoA (R03035, EC 2.7.7.3). Catalysed by pantetheine-phosphate adenylyltransferase: ZMO0854.
Step 5: Dephospho-CoA <=> CoA. ATP + Dephospho-CoA <=> ADP + CoA (R00130, EC 2.7.1.24). Catalysed by dephospho-CoA kinase: ZMO0040.

[Biotin biosynthesis, pimeloyl-ACP/CoA => biotin (module M00123, complete in this genome)]
Step 1: Pimeloyl-[acyl-carrier protein] <=> 8-Amino-7-oxononanoate. Pimeloyl-[acyl-carrier protein] + L-Alanine <=> 8-Amino-7-oxononanoate + Acyl-carrier protein + CO2 (R10124, EC 2.3.1.47). Catalysed by 8-amino-7-oxononanoate synthase: ZMO1270, ZMO1917.
Step 2: New starting compound: Pimeloyl-CoA <=> 8-Amino-7-oxononanoate. Pimeloyl-CoA + L-Alanine <=> 8-Amino-7-oxononanoate + CoA + CO2 (R03210, EC 2.3.1.47). Catalysed by 8-amino-7-oxononanoate synthase: ZMO1270, ZMO1917.
Step 3: 8-Amino-7-oxononanoate <=> 7,8-Diaminononanoate. S-Adenosyl-L-methionine + 8-Amino-7-oxononanoate <=> S-Adenosyl-4-methylthio-2-oxobutanoate + 7,8-Diaminononanoate (R03231, EC 2.6.1.62). Catalysed by adenosylmethionine---8-amino-7-oxononanoate aminotransferase: ZMO1918.
Step 4: 7,8-Diaminononanoate <=> Dethiobiotin. ATP + 7,8-Diaminononanoate + CO2 <=> ADP + Orthophosphate + Dethiobiotin (R03182, EC 6.3.3.3). Catalysed by dethiobiotin synthetase: ZMO1915.
Step 5: Dethiobiotin <=> Biotin. Dethiobiotin + Sulfur donor + 2 S-Adenosyl-L-methionine + 2 e- + 2 H+ <=> Biotin + 2 L-Methionine + 2 5'-Deoxyadenosine (R01078, EC 2.8.1.6). Catalysed by biotin synthase: ZMO0094.

[C1-unit interconversion, prokaryotes (module M00140, complete in this genome)]
Step 1: Tetrahydrofolate <=> 5,10-Methylenetetrahydrofolate. 5,10-Methylenetetrahydrofolate + Glycine + H2O <=> Tetrahydrofolate + L-Serine (R00945, EC 2.1.2.1). Catalysed by glycine hydroxymethyltransferase: ZMO1201.
Step 2: 5,10-Methylenetetrahydrofolate <=> 5,10-Methenyltetrahydrofolate. 5,10-Methylenetetrahydrofolate + NADP+ <=> 5,10-Methenyltetrahydrofolate + NADPH (R01220, EC 1.5.1.5). Catalysed by methylenetetrahydrofolate dehydrogenase (NADP+) / methenyltetrahydrofolate cyclohydrolase: ZMO0914.
Step 3: 5,10-Methenyltetrahydrofolate <=> 10-Formyltetrahydrofolate. 5,10-Methenyltetrahydrofolate + H2O <=> 10-Formyltetrahydrofolate + H+ (R01655, EC 3.5.4.9). Catalysed by methylenetetrahydrofolate dehydrogenase (NADP+) / methenyltetrahydrofolate cyclohydrolase: ZMO0914.
Step 4: 10-Formyltetrahydrofolate <=> Tetrahydrofolate. Tetrahydrofolate + Formate + ATP <=> ADP + Orthophosphate + 10-Formyltetrahydrofolate (R00943, EC 6.3.4.3). Catalysed by formate--tetrahydrofolate ligase: ZMO0454.

[Entner-Doudoroff pathway, glucose-6P => glyceraldehyde-3P + pyruvate (module M00008, complete in this genome)]
Step 1: beta-D-Glucose 6-phosphate <=> D-Glucono-1,5-lactone 6-phosphate. beta-D-Glucose 6-phosphate + NADP+ <=> D-Glucono-1,5-lactone 6-phosphate + NADPH + H+ (R02736, EC 1.1.1.363, 1.1.1.49). Catalysed by glucose-6-phosphate 1-dehydrogenase: ZMO0367.
Step 2: D-Glucono-1,5-lactone 6-phosphate <=> 6-Phospho-D-gluconate. D-Glucono-1,5-lactone 6-phosphate + H2O <=> 6-Phospho-D-gluconate (R02035, EC 3.1.1.31). Catalysed by 6-phosphogluconolactonase: ZMO1478.
Step 3: 6-Phospho-D-gluconate <=> 2-Dehydro-3-deoxy-6-phospho-D-gluconate. 6-Phospho-D-gluconate <=> 2-Dehydro-3-deoxy-6-phospho-D-gluconate + H2O (R02036, EC 4.2.1.12). Catalysed by phosphogluconate dehydratase: ZMO0368.
Step 4: 2-Dehydro-3-deoxy-6-phospho-D-gluconate <=> D-Glyceraldehyde 3-phosphate + Pyruvate (R05605, EC 4.1.2.14). Catalysed by 2-dehydro-3-deoxyphosphogluconate aldolase / (4S)-4-hydroxy-2-oxoglutarate aldolase: ZMO0997.

[Assimilatory sulfate reduction, sulfate => H2S (module M00176, complete in this genome)]
Step 1: Sulfate <=> Adenylyl sulfate. ATP + Sulfate <=> Diphosphate + Adenylyl sulfate (R00529, EC 2.7.7.4). Catalysed by sulfate adenylyltransferase subunit 1: ZMO0004; sulfate adenylyltransferase subunit 2: ZMO0005.
Step 2: Adenylyl sulfate <=> 3'-Phosphoadenylyl sulfate. ATP + Adenylyl sulfate <=> ADP + 3'-Phosphoadenylyl sulfate (R00509, EC 2.7.1.25). Catalysed by adenylylsulfate kinase: ZMO0003.
Step 3: 3'-Phosphoadenylyl sulfate <=> Sulfite. Thioredoxin + 3'-Phosphoadenylyl sulfate <=> Thioredoxin disulfide + Sulfite + Adenosine 3',5'-bisphosphate (R02021, EC 1.8.4.8). Catalysed by phosphoadenosine phosphosulfate reductase: ZMO0007.
Step 4: Sulfite <=> Hydrogen sulfide. Hydrogen sulfide + 3 NADP+ + 3 H2O <=> Sulfite + 3 NADPH + 3 H+ (R00858, EC 1.8.1.2). Catalysed by sulfite reductase (NADPH) flavoprotein alpha-component: ZMO0009; sulfite reductase (NADPH) hemoprotein beta-component: ZMO0008.

[Leucine biosynthesis, 2-oxoisovalerate => 2-oxoisocaproate (module M00432, complete in this genome)]
Step 1: 3-Methyl-2-oxobutanoic acid + Acetyl-CoA <=> alpha-Isopropylmalate. alpha-Isopropylmalate + CoA <=> Acetyl-CoA + 3-Methyl-2-oxobutanoic acid + H2O (R01213, EC 2.3.3.13). Catalysed by 2-isopropylmalate synthase: ZMO0903.
Step 2: alpha-Isopropylmalate => (2R,3S)-3-Isopropylmalate. alpha-Isopropylmalate <=> 2-Isopropylmaleate + H2O (R03968, EC 4.2.1.33). Catalysed by 3-isopropylmalate/(R)-2-methylmalate dehydratase large subunit: ZMO0105; 3-isopropylmalate/(R)-2-methylmalate dehydratase small subunit: ZMO0106. Then: (2R,3S)-3-Isopropylmalate <=> 2-Isopropylmaleate + H2O (R04001, EC 4.2.1.33). Catalysed by 3-isopropylmalate/(R)-2-methylmalate dehydratase large subunit: ZMO0105; 3-isopropylmalate/(R)-2-methylmalate dehydratase small subunit: ZMO0106.
Step 3: (2R,3S)-3-Isopropylmalate <=> 4-Methyl-2-oxopentanoate. (2R,3S)-3-Isopropylmalate + NAD+ <=> (2S)-2-Isopropyl-3-oxosuccinate + NADH + H+ (R04426, EC 1.1.1.85). Catalysed by 3-isopropylmalate dehydrogenase: ZMO0677. Then: 4-Methyl-2-oxopentanoate + CO2 <=> (2S)-2-Isopropyl-3-oxosuccinate (R01652). Non-enzymatic.

[Fatty acid biosynthesis, initiation (module M00082, complete in this genome)]
Step 1: Acetyl-CoA <=> Malonyl-CoA. ATP + Acetyl-CoA + HCO3- <=> ADP + Orthophosphate + Malonyl-CoA (R00742, EC 6.4.1.2). Catalysed by acetyl-CoA carboxylase, biotin carboxylase subunit: ZMO0735; acetyl-CoA carboxylase carboxyl transferase subunit alpha: ZMO0599; acetyl-CoA carboxylase carboxyl transferase subunit beta: ZMO0583; acetyl-CoA carboxylase biotin carboxyl carrier protein: ZMO0736.
Step 2: Malonyl-CoA <=> Malonyl-[acyl-carrier protein]. Malonyl-CoA + Acyl-carrier protein <=> CoA + Malonyl-[acyl-carrier protein] (R01626, EC 2.3.1.39). Catalysed by [acyl-carrier-protein] S-malonyltransferase: ZMO1223.
Step 3: From the substrate of step 1: Acetyl-CoA <=> Acetyl-[acyl-carrier protein]. Reaction R01624. No gene is listed for this step.
Step 4: Acetyl-[acyl-carrier protein] + Malonyl-[acyl-carrier protein] <=> Acetoacetyl-[acp]. Reaction R04355 (ZMO1278), as in step 1 of module M00083.
Alternative to steps 3-4: Acetyl-CoA + Malonyl-[acyl-carrier protein] <=> Acetoacetyl-[acp]. Acetyl-CoA + Malonyl-[acyl-carrier protein] <=> Acetoacetyl-[acp] + CoA + CO2 (R10707, EC 2.3.1.180). Catalysed by 3-oxoacyl-[acyl-carrier-protein] synthase III: ZMO1899.

[Lipoic acid biosynthesis, plants and bacteria, octanoyl-ACP => dihydrolipoyl-E2/H (module M00881, complete in this genome)]
Step 1: Octanoyl-[acp] <=> [Lipoyl-carrier protein E2]-N6-octanoyl-L-lysine. Octanoyl-[acp] + Lipoyl-carrier protein E2 <=> [Lipoyl-carrier protein E2]-N6-octanoyl-L-lysine + Acyl-carrier protein (R12427, EC 2.3.1.181). Catalysed by lipoyl(octanoyl) transferase: ZMO1302.
Step 2: [Lipoyl-carrier protein E2]-N6-octanoyl-L-lysine <=> Enzyme N6-(dihydrolipoyl)lysine. [Lipoyl-carrier protein E2]-N6-octanoyl-L-lysine + [Fe-S] cluster scaffold protein carrying a [4Fe-4S]2+ cluster + 2 S-Adenosyl-L-methionine + 2 Reduced [2Fe-2S] ferredoxin + 8 H+ <=> Enzyme N6-(dihydrolipoyl)lysine + [Fe-S] cluster scaffold protein + 2 Hydrogen sulfide + 4 Fe2+ + 2 L-Methionine + 2 5'-Deoxyadenosine + 2 Oxidized [2Fe-2S] ferredoxin (R12423, EC 2.8.1.8). Catalysed by lipoyl synthase: ZMO1132.
Step 3: From the substrate of step 1: Octanoyl-[acp] <=> [Glycine cleavage system H]-N6-octanoyl-L-lysine. Octanoyl-[acp] + Glycine cleavage system H <=> [Glycine cleavage system H]-N6-octanoyl-L-lysine + Acyl-carrier protein (R12428, EC 2.3.1.181). Catalysed by lipoyl(octanoyl) transferase: ZMO1302.
Step 4: [Glycine cleavage system H]-N6-octanoyl-L-lysine <=> Dihydrolipoylprotein. [Glycine cleavage system H]-N6-octanoyl-L-lysine + [Fe-S] cluster scaffold protein carrying a [4Fe-4S]2+ cluster + 2 S-Adenosyl-L-methionine + 2 Reduced [2Fe-2S] ferredoxin + 8 H+ <=> Dihydrolipoylprotein + [Fe-S] cluster scaffold protein + 2 Hydrogen sulfide + 4 Fe2+ + 2 L-Methionine + 2 5'-Deoxyadenosine + 2 Oxidized [2Fe-2S] ferredoxin (R12424, EC 2.8.1.8). Catalysed by lipoyl synthase: ZMO1132.

[Serine biosynthesis, glycerate-3P => serine (module M00020, complete in this genome)]
Step 1: 3-Phospho-D-glycerate <=> 3-Phosphonooxypyruvate. 3-Phospho-D-glycerate + NAD+ <=> 3-Phosphonooxypyruvate + NADH + H+ (R01513, EC 1.1.1.95). Catalysed by D-3-phosphoglycerate dehydrogenase / 2-oxoglutarate reductase: ZMO1685.
Step 2: 3-Phosphonooxypyruvate <=> O-Phospho-L-serine. O-Phospho-L-serine + 2-Oxoglutarate <=> 3-Phosphonooxypyruvate + L-Glutamate (R04173, EC 2.6.1.52). Catalysed by phosphoserine aminotransferase: ZMO1684.
Step 3: O-Phospho-L-serine <=> L-Serine. O-Phospho-L-serine + H2O <=> L-Serine + Orthophosphate (R00582, EC 3.1.3.3). Catalysed by phosphoserine phosphatase: ZMO1137.

[Phenylalanine biosynthesis, chorismate => phenylpyruvate => phenylalanine (module M00024, complete in this genome)]
Step 1: Chorismate <=> Prephenate (R01715, EC 5.4.99.5). Catalysed by chorismate mutase: ZMO0563.
Step 2: Prephenate <=> Phenylpyruvate. Prephenate <=> Phenylpyruvate + H2O + CO2 (R01373, EC 4.2.1.51). Catalysed by prephenate dehydratase: ZMO1678.
Step 3: Phenylpyruvate <=> L-Phenylalanine. L-Phenylalanine + 2-Oxoglutarate <=> Phenylpyruvate + L-Glutamate (R00694, EC 2.6.1.1, 2.6.1.57, 2.6.1.9). Catalysed by aspartate aminotransferase: ZMO0342; histidinol-phosphate aminotransferase: ZMO0002, ZMO0421, ZMO0560, ZMO0562; aromatic-amino-acid transaminase: ZMO0937.

[Tyrosine biosynthesis, chorismate => arogenate => tyrosine (module M00040, complete in this genome)]
Step 1: Chorismate <=> Prephenate. Reaction R01715 (ZMO0563), as in step 1 of module M00024.
Step 2: Prephenate <=> L-Arogenate. Oxaloacetate + L-Arogenate <=> L-Aspartate + Prephenate (R01731, EC 2.6.1.57). Catalysed by aromatic-amino-acid transaminase: ZMO0937.
Step 3: L-Arogenate <=> L-Tyrosine. L-Arogenate + NAD+ <=> L-Tyrosine + CO2 + NADH + H+ (R00732, EC 1.3.1.43). Catalysed by cyclohexadieny/prephenate dehydrogenase: ZMO0420.

[Proline biosynthesis, glutamate => proline (module M00015, complete in this genome)]
Step 1: L-Glutamate <=> L-Glutamyl 5-phosphate. ATP + L-Glutamate <=> ADP + L-Glutamyl 5-phosphate (R00239, EC 2.7.2.11). Catalysed by glutamate 5-kinase: ZMO0206.
Step 2: L-Glutamyl 5-phosphate <=> L-Glutamate 5-semialdehyde. L-Glutamate 5-semialdehyde + Orthophosphate + NADP+ <=> L-Glutamyl 5-phosphate + NADPH + H+ (R03313, EC 1.2.1.41). Catalysed by glutamate-5-semialdehyde dehydrogenase: ZMO1661.
Step 3: L-Glutamate 5-semialdehyde <=> (S)-1-Pyrroline-5-carboxylate. L-Glutamate 5-semialdehyde <=> (S)-1-Pyrroline-5-carboxylate + H2O (R03314). Non-enzymatic.
Step 4: (S)-1-Pyrroline-5-carboxylate <=> L-Proline. L-Proline + NADP+ <=> (S)-1-Pyrroline-5-carboxylate + NADPH + H+ (R01251, EC 1.5.1.2). Catalysed by pyrroline-5-carboxylate reductase: ZMO0311, ZMO1303.

[Phosphatidylethanolamine (PE) biosynthesis, PA => PS => PE (module M00093, complete in this genome)]
Step 1: Phosphatidate <=> CDP-diacylglycerol. CTP + Phosphatidate <=> Diphosphate + CDP-diacylglycerol (R01799, EC 2.7.7.41). Catalysed by phosphatidate cytidylyltransferase: ZMO1151.
Step 2: CDP-diacylglycerol <=> Phosphatidylserine. CDP-diacylglycerol + L-Serine <=> CMP + Phosphatidylserine (R01800, EC 2.7.8.8). Catalysed by CDP-diacylglycerol---serine O-phosphatidyltransferase: ZMO1159.
Step 3: Phosphatidylserine <=> Phosphatidylethanolamine. Phosphatidylserine <=> Phosphatidylethanolamine + CO2 (R02055, EC 4.1.1.65). Catalysed by phosphatidylserine decarboxylase: ZMO1160.

[Arginine biosynthesis, ornithine => arginine (module M00844, complete in this genome)]
Step 1: Carbamoyl phosphate + L-Ornithine <=> L-Citrulline. Carbamoyl phosphate + L-Ornithine <=> Orthophosphate + L-Citrulline (R01398, EC 2.1.3.3). Catalysed by ornithine carbamoyltransferase: ZMO0409.
Step 2: L-Citrulline + L-Aspartate <=> N-(L-Arginino)succinate. ATP + L-Citrulline + L-Aspartate <=> AMP + Diphosphate + N-(L-Arginino)succinate (R01954, EC 6.3.4.5). Catalysed by argininosuccinate synthase: ZMO1036.
Step 3: N-(L-Arginino)succinate <=> L-Arginine + Fumarate. N-(L-Arginino)succinate <=> Fumarate + L-Arginine (R01086, EC 4.3.2.1). Catalysed by argininosuccinate lyase: ZMO1770.

[Cysteine biosynthesis, serine => cysteine (module M00021, complete in this genome)]
Step 1: L-Serine <=> O-Acetyl-L-serine. L-Serine + Acetyl-CoA <=> O-Acetyl-L-serine + CoA (R00586, EC 2.3.1.30). Catalysed by serine O-acetyltransferase: ZMO1730.
Step 2: O-Acetyl-L-serine + Hydrogen sulfide <=> L-Cysteine. O-Acetyl-L-serine + Hydrogen sulfide <=> L-Cysteine + Acetate (R00897, EC 2.5.1.47). Catalysed by cysteine synthase: ZMO0748, ZMO0821.

[Polyamine biosynthesis, arginine => ornithine => putrescine (module M00134, complete in this genome)]
Step 1: L-Arginine <=> L-Ornithine. L-Arginine + H2O <=> L-Ornithine + Urea (R00551, EC 3.5.3.1). Catalysed by arginase: ZMO0432.
Step 2: L-Ornithine <=> Putrescine. L-Ornithine <=> Putrescine + CO2 (R00670, EC 4.1.1.17). Catalysed by ornithine decarboxylase: ZMO1020.

[Glutathione biosynthesis, glutamate => glutathione (module M00118, complete in this genome)]
Step 1: L-Glutamate <=> gamma-L-Glutamyl-L-cysteine. ATP + L-Glutamate + L-Cysteine <=> ADP + Orthophosphate + gamma-L-Glutamyl-L-cysteine (R00894, EC 6.3.2.2). Catalysed by glutamate---cysteine ligase: ZMO1556.
Step 2: gamma-L-Glutamyl-L-cysteine <=> Glutathione. ATP + gamma-L-Glutamyl-L-cysteine + Glycine <=> ADP + Orthophosphate + Glutathione (R00497, EC 6.3.2.3). Catalysed by glutathione synthase: ZMO1913.

[UDP-GlcA/GalA biosynthesis, UDP-Glc => UDP-GlcA => UDP-GalA (module M00999, complete in this genome)]
Step 1: UDP-glucose <=> UDP-glucuronate. UDP-glucose + H2O + 2 NAD+ <=> UDP-glucuronate + 2 NADH + 2 H+ (R00286, EC 1.1.1.22). Catalysed by UDPglucose 6-dehydrogenase: ZMO0819.
Step 2: UDP-glucuronate <=> UDP-D-galacturonate (R01385, EC 5.1.3.6). Catalysed by UDP-glucuronate 4-epimerase: ZMO0941.

[Tetrahydrofolate biosynthesis, GTP => THF (module M00126, partly present)]
Step 1: GTP <=> Formamidopyrimidine nucleoside triphosphate. Reaction R00428 (ZMO1229), as in step 1 of module M00988.
Step 2: Formamidopyrimidine nucleoside triphosphate <=> 2,5-Diaminopyrimidine nucleoside triphosphate. Reaction R05046 (ZMO1229), as in step 2 of module M00988.
Step 3: 2,5-Diaminopyrimidine nucleoside triphosphate <=> 2,5-Diamino-6-(5'-triphosphoryl-3',4'-trihydroxy-2'-oxopentyl)-amino-4-oxopyrimidine. Reaction R05048 (ZMO1229), as in step 3 of module M00988.
Step 4: 2,5-Diamino-6-(5'-triphosphoryl-3',4'-trihydroxy-2'-oxopentyl)-amino-4-oxopyrimidine <=> 7,8-Dihydroneopterin 3'-triphosphate. Reaction R04639 (ZMO1229), as in step 4 of module M00988.
Step 5: 7,8-Dihydroneopterin 3'-triphosphate <=> Dihydroneopterin phosphate. Reaction R04638. No gene is listed for this step.
Step 6: Dihydroneopterin phosphate <=> 7,8-Dihydroneopterin. Reaction R04621. No gene is listed for this step.
Step 7: 7,8-Dihydroneopterin <=> 6-(Hydroxymethyl)-7,8-dihydropterin. 7,8-Dihydroneopterin <=> Glycolaldehyde + 6-(Hydroxymethyl)-7,8-dihydropterin (R03504, EC 4.1.2.25). Catalysed by 7,8-dihydroneopterin aldolase/epimerase/oxygenase: ZMO1059.
Step 8: 6-(Hydroxymethyl)-7,8-dihydropterin <=> 6-Hydroxymethyl-7,8-dihydropterin diphosphate. ATP + 6-(Hydroxymethyl)-7,8-dihydropterin <=> AMP + 6-Hydroxymethyl-7,8-dihydropterin diphosphate (R03503, EC 2.7.6.3). Catalysed by 2-amino-4-hydroxy-6-hydroxymethyldihydropteridine diphosphokinase: ZMO1647.
Step 9: From the product of step 7: 6-(Hydroxymethyl)-7,8-dihydropterin <=> Dihydropteroate. 6-(Hydroxymethyl)-7,8-dihydropterin + 4-Aminobenzoate <=> Dihydropteroate + H2O (R03066, EC 2.5.1.15). Catalysed by dihydropteroate synthase: ZMO1006.
Step 10: From the product of step 8: 6-Hydroxymethyl-7,8-dihydropterin diphosphate <=> Dihydropteroate. 6-Hydroxymethyl-7,8-dihydropterin diphosphate + 4-Aminobenzoate <=> Diphosphate + Dihydropteroate (R03067, EC 2.5.1.15). Catalysed by dihydropteroate synthase: ZMO1006.
Step 11: Dihydropteroate <=> Dihydrofolate. ATP + Dihydropteroate + L-Glutamate <=> ADP + Orthophosphate + Dihydrofolate (R02237, EC 6.3.2.12, 6.3.2.17). Catalysed by dihydrofolate synthase / folylpolyglutamate synthase: ZMO0582.
Step 12: Dihydrofolate <=> Tetrahydrofolate. Tetrahydrofolate + NAD+ <=> Dihydrofolate + NADH + H+ (R00936, EC 1.5.1.3). Catalysed by dihydrofolate reductase: ZMO0321. Alternatively: Tetrahydrofolate + NADP+ <=> Dihydrofolate + NADPH + H+ (R00939, EC 1.5.1.3). Catalysed by dihydrofolate reductase: ZMO0321.

[Citrate cycle (TCA cycle, Krebs cycle) (module M00009, partly present)]
Step 1: Acetyl-CoA + Oxaloacetate <=> Citrate. Reaction R00351 (ZMO1963), as in step 1 of module M00010.
Step 2: Citrate <=> Isocitrate. Reaction R01325 (ZMO0543), as in step 2 of module M00010. Then: Reaction R01900 (ZMO0543), as in step 2 of module M00010. Alternatively: Reaction R01324 (ZMO0543), as in step 2 of module M00010.
Step 3: Isocitrate <=> 2-Oxoglutarate. Reaction R01899 (ZMO0544), as in step 3 of module M00010. Then: Reaction R00268 (ZMO0544), as in step 3 of module M00010. Alternatively: Reaction R00267 (ZMO0544), as in step 3 of module M00010.
Step 4: 2-Oxoglutarate + Enzyme N6-(lipoyl)lysine => [Dihydrolipoyllysine-residue succinyltransferase] S-succinyldihydrolipoyllysine. Reaction R00621 then R03316 or R01700. No gene is listed for this step.
Step 5: [Dihydrolipoyllysine-residue succinyltransferase] S-succinyldihydrolipoyllysine => Succinyl-CoA + Enzyme N6-(dihydrolipoyl)lysine. Reaction R02570. No gene is listed for this step.
Step 6: Enzyme N6-(dihydrolipoyl)lysine <=> Enzyme N6-(lipoyl)lysine. Enzyme N6-(dihydrolipoyl)lysine + NAD+ <=> Enzyme N6-(lipoyl)lysine + NADH + H+ (R07618, EC 1.8.1.4). Catalysed by dihydrolipoyl dehydrogenase: ZMO0512.
Step 7: Succinyl-CoA <=> Succinate. ATP + Succinate + CoA <=> ADP + Orthophosphate + Succinyl-CoA (R00405, EC 6.2.1.5). Catalysed by succinyl-CoA synthetase alpha subunit: ZMO0567; succinyl-CoA synthetase beta subunit: ZMO1481.
Step 8: Succinate <=> Fumarate. Quinone + Succinate <=> Hydroquinone + Fumarate (R02164, EC 1.3.5.1). Catalysed by succinate dehydrogenase cytochrome b subunit: ZMO0569; succinate dehydrogenase membrane anchor subunit: ZMO0568.
Step 9: Fumarate <=> (S)-Malate. (S)-Malate <=> Fumarate + H2O (R01082, EC 4.2.1.2). Catalysed by fumarate hydratase, class I: ZMO1307.
Step 10: (S)-Malate <=> Oxaloacetate. Reaction R00342 or R00361. No gene is listed for this step.

[Reductive pentose phosphate cycle (Calvin cycle) (module M00165, partly present)]
Step 1: CO2 + D-Ribulose 1,5-bisphosphate <=> 3-Phospho-D-glycerate. Reaction R00024. No gene is listed for this step.
Step 2: 3-Phospho-D-glycerate <=> 3-Phospho-D-glyceroyl phosphate. Reaction R01512 (ZMO0178), as in step 3 of module M00002.
Step 3: 3-Phospho-D-glyceroyl phosphate <=> D-Glyceraldehyde 3-phosphate. Reaction R01061 (ZMO0177), as in step 2 of module M00002.
Step 4: D-Glyceraldehyde 3-phosphate <=> Glycerone phosphate. Reaction R01015 (ZMO0465), as in step 1 of module M00002.
Step 5: D-Glyceraldehyde 3-phosphate + Glycerone phosphate <=> D-Fructose 1,6-bisphosphate. D-Fructose 1,6-bisphosphate <=> Glycerone phosphate + D-Glyceraldehyde 3-phosphate (R01068, EC 4.1.2.13). Catalysed by fructose-bisphosphate aldolase, class I: ZMO0179.
Step 6: D-Fructose 1,6-bisphosphate <=> D-Fructose 6-phosphate. D-Fructose 1,6-bisphosphate + H2O <=> D-Fructose 6-phosphate + Orthophosphate (R00762, EC 3.1.3.11). Catalysed by fructose-1,6-bisphosphatase II / sedoheptulose-1,7-bisphosphatase: ZMO0482.
Step 7: D-Fructose 6-phosphate + D-Glyceraldehyde 3-phosphate <=> D-Erythrose 4-phosphate + D-Xylulose 5-phosphate (R01067, EC 2.2.1.1). Catalysed by transketolase: ZMO0176.
Step 8: D-Erythrose 4-phosphate + Glycerone phosphate <=> Sedoheptulose 1,7-bisphosphate. Sedoheptulose 1,7-bisphosphate <=> Glycerone phosphate + D-Erythrose 4-phosphate (R01829, EC 4.1.2.13). Catalysed by fructose-bisphosphate aldolase, class I: ZMO0179.
Step 9: From the product of step 7: D-Erythrose 4-phosphate + D-Fructose 6-phosphate <=> Sedoheptulose 7-phosphate + D-Glyceraldehyde 3-phosphate. Reaction R08575. No gene is listed for this step.
Step 10: From the product of step 8: Sedoheptulose 1,7-bisphosphate <=> Sedoheptulose 7-phosphate. Sedoheptulose 1,7-bisphosphate + H2O <=> Sedoheptulose 7-phosphate + Orthophosphate (R01845, EC 3.1.3.11, 3.1.3.37). Catalysed by fructose-1,6-bisphosphatase II / sedoheptulose-1,7-bisphosphatase: ZMO0482.
Step 11: Sedoheptulose 7-phosphate + D-Glyceraldehyde 3-phosphate <=> D-Ribose 5-phosphate + D-Xylulose 5-phosphate (R01641, EC 2.2.1.1). Catalysed by transketolase: ZMO0176.
Step 12: D-Ribose 5-phosphate <=> D-Ribulose 5-phosphate (R01056, EC 5.3.1.6). Catalysed by ribose 5-phosphate isomerase B: ZMO1200.
Step 13: From the product of step 11: D-Xylulose 5-phosphate <=> D-Ribulose 5-phosphate. D-Ribulose 5-phosphate <=> D-Xylulose 5-phosphate (R01529, EC 5.1.3.1). Catalysed by ribulose-phosphate 3-epimerase: ZMO0018.
Step 14: D-Ribulose 5-phosphate <=> D-Ribulose 1,5-bisphosphate. Reaction R01523. No gene is listed for this step.

[Pentose phosphate pathway (Pentose phosphate cycle) (module M00004, partly present)]
Step 1: beta-D-Glucose 6-phosphate <=> D-Glucono-1,5-lactone 6-phosphate. Reaction R02736 (ZMO0367), as in step 1 of module M00008. Alternatively: beta-D-Glucose 6-phosphate + NAD+ <=> D-Glucono-1,5-lactone 6-phosphate + NADH + H+ (R10907, EC 1.1.1.363). Catalysed by glucose-6-phosphate 1-dehydrogenase: ZMO0367.
Step 2: D-Glucono-1,5-lactone 6-phosphate <=> 6-Phospho-D-gluconate. Reaction R02035 (ZMO1478), as in step 2 of module M00008.
Step 3: 6-Phospho-D-gluconate <=> D-Ribulose 5-phosphate. Reaction R01528 or R10221. No gene is listed for this step.
Step 4: D-Ribulose 5-phosphate <=> D-Xylulose 5-phosphate. Reaction R01529 (ZMO0018), as in step 13 of module M00165.
Step 5: From the product of step 3: D-Ribulose 5-phosphate <=> D-Ribose 5-phosphate. Reaction R01056 (ZMO1200), as in step 12 of module M00165.
Step 6: D-Ribose 5-phosphate + D-Xylulose 5-phosphate <=> Sedoheptulose 7-phosphate + D-Glyceraldehyde 3-phosphate. Reaction R01641 (ZMO0176), as in step 11 of module M00165.
Step 7: Sedoheptulose 7-phosphate + D-Glyceraldehyde 3-phosphate <=> D-Erythrose 4-phosphate + D-Fructose 6-phosphate. Reaction R08575. No gene is listed for this step.
Step 8: D-Erythrose 4-phosphate + D-Xylulose 5-phosphate <=> D-Fructose 6-phosphate + D-Glyceraldehyde 3-phosphate. Reaction R01067 (ZMO0176), as in step 7 of module M00165.
Step 9: D-Fructose 6-phosphate <=> alpha-D-Glucose 6-phosphate. alpha-D-Glucose 6-phosphate <=> D-Fructose 6-phosphate (R13199, EC 5.3.1.9). Catalysed by glucose-6-phosphate isomerase: ZMO1212.
Step 10: alpha-D-Glucose 6-phosphate <=> beta-D-Glucose 6-phosphate (R02739, EC 5.3.1.9). Catalysed by glucose-6-phosphate isomerase: ZMO1212.

[Methionine biosynthesis, aspartate => homoserine => methionine (module M00017, partly present)]
Step 1: L-Aspartate <=> 4-Phospho-L-aspartate. Reaction R00480 (ZMO1653), as in step 1 of module M00016.
Step 2: 4-Phospho-L-aspartate <=> L-Aspartate 4-semialdehyde. Reaction R02291 (ZMO1407), as in step 2 of module M00016.
Step 3: L-Aspartate 4-semialdehyde <=> L-Homoserine. Reaction R01773 (ZMO0483), as in step 3 of module M00018. Alternatively: Reaction R01775 (ZMO0483), as in step 3 of module M00018.
Step 4: L-Homoserine <=> O-Succinyl-L-homoserine. Succinyl-CoA + L-Homoserine <=> CoA + O-Succinyl-L-homoserine (R01777, EC 2.3.1.46). Catalysed by homoserine O-acetyltransferase/O-succinyltransferase: ZMO0225.
Step 5: O-Succinyl-L-homoserine <=> L-Cystathionine. Reaction R03260. No gene is listed for this step.
Step 6: From the product of step 3: L-Homoserine <=> O-Phospho-L-homoserine. Reaction R01771 (ZMO1600), as in step 4 of module M00018.
Step 7: O-Phospho-L-homoserine <=> L-Cystathionine. Reaction R13363. No gene is listed for this step.
Step 8: L-Cystathionine <=> L-Homocysteine. L-Cystathionine + H2O <=> L-Homocysteine + Ammonia + Pyruvate (R01286, EC 4.4.1.13). Catalysed by cysteine-S-conjugate beta-lyase: ZMO0327.
Step 9: L-Homocysteine <=> L-Methionine. 5-Methyltetrahydrofolate + L-Homocysteine <=> Tetrahydrofolate + L-Methionine (R00946, EC 2.1.1.13). Catalysed by 5-methyltetrahydrofolate--homocysteine methyltransferase: ZMO1745, ZMO1746. Alternatively: 5-Methyltetrahydropteroyltri-L-glutamate + L-Homocysteine <=> Tetrahydropteroyltri-L-glutamate + L-Methionine (R04405, EC 2.1.1.14). Catalysed by 5-methyltetrahydropteroyltriglutamate--homocysteine methyltransferase: ZMO1000.

[Heme biosynthesis, plants and bacteria, glutamate => heme (module M00121, partly present)]
Step 1: L-Glutamate <=> L-Glutamyl-tRNA(Glu). tRNA(Glu) + L-Glutamate + ATP <=> L-Glutamyl-tRNA(Glu) + Diphosphate + AMP (R05578, EC 6.1.1.17). Catalysed by glutamyl-tRNA synthetase: ZMO0900, ZMO1964.
